AGORA2 Escherichia coli EC302 04: Drug metabolism (part 2 of 2)
Organism: Escherichia coli EC302 04
185 reactions and 4 genes.

95. M2 Glucuronide beta-glucuronidase (GMFL_MII_GLC_GLCAASE)
   M2 Glucuronide + Water => D-glucuronate + Gemfibrozil M2 (Benzyl Alcohol Metabolite) + proton  (cytosol)
   Genes: 1230480.3.1704_56.peg

96. M1 Glucuronide beta-glucuronidase (GMFL_MI_GLC_GLCAASE)
   M1 Glucuronide + Water => D-glucuronate + Gemfibrozil M1 (4-Ring Hydroxylated Metabolite) + proton  (cytosol)
   Genes: 1230480.3.1704_56.peg

97. glucuronide-thiomethyl-acetaminophen conjugate beta-glucuronidase (GTACMP_GLCAASE)
   glucuronide-thiomethyl-acetaminophen conjugate + Water => D-glucuronate + thiomethyl-conjugate-acetaminophen  (cytosol)
   Genes: 1230480.3.1704_56.peg

98. H+/K+ Gastric/Non-Gastric P-ATPase And ABC ATPase, periplasmatic (HKtpp), EC 3.6.3.10, 3.6.3.12
   ATP [cytosol] + Water [cytosol] + potassium [periplasm] => ADP [cytosol] + proton [periplasm] + potassium [cytosol] + hydrogenphosphate [cytosol]

99. Hesperetin 3 7-Diglucuronide beta-glucuronidase (HST_37_DIGLC_GLCAASE)
   Water + Hesperetin 3,7-Diglucuronide => D-glucuronate + Hesperetin 7-O-Glucuronide (Aglycone Of Hesperidin)  (cytosol)
   Genes: 1230480.3.1704_56.peg

100. Hesperetin 7-O-Glucuronide (Aglycone Of Hesperidin) beta-glucuronidase (HST_7_GLC_GLCAASE)
   Water + Hesperetin 7-O-Glucuronide (Aglycone Of Hesperidin) => D-glucuronate + Hesperetin  (cytosol)
   Genes: 1230480.3.1704_56.peg

101. Hesperetin 3 7-Diglucuronide beta-glucuronidase (HST_37_DIGLC_GLCAASE2)
   Water + Hesperetin 3,7-Diglucuronide => D-glucuronate + Hesperetin 3-O-Glucuronide (Aglycone Of Hesperidin)  (cytosol)
   Genes: 1230480.3.1704_56.peg

102. Hesperetin 3-O-Glucuronide (Aglycone Of Hesperidin) beta-glucuronidase (HST_3_GLC_GLCAASE)
   Water + Hesperetin 3-O-Glucuronide (Aglycone Of Hesperidin) => D-glucuronate + Hesperetin  (cytosol)
   Genes: 1230480.3.1704_56.peg

103. Hesperetin 3-O-Glucuronide 7-Sulfate beta-glucuronidase (HST_3GLC_7S_GLCAASE)
   Water + Hesperetin 3-O-Glucuronide 7-Sulfate => D-glucuronate + proton + Hesperetin 7-O-Sulfate  (cytosol)
   Genes: 1230480.3.1704_56.peg

104. Hesperetin 7-O-Glucuronide 3-Sulfate beta-glucuronidase (HST_7GLC_3S_GLCAASE)
   Water + Hesperetin 7-O-Glucuronide 3-Sulfate => D-glucuronate + proton + Hesperetin 3-O-Sulfate  (cytosol)
   Genes: 1230480.3.1704_56.peg

105. ibuprofen acyl glucuronide beta-glucuronidase (IBUPGLUC_GLCAASE)
   Water + ibuprofen acyl glucuronide => D-glucuronate + proton + ibuprofen-S  (cytosol)
   Genes: 1230480.3.1704_56.peg

106. Indomethacin Glucuronide beta-glucuronidase (IMN_GLC_GLCAASE)
   Water + Indomethacin Glucuronide => D-glucuronate + proton + Indomethacin  (cytosol)
   Genes: 1230480.3.1704_56.peg

107. Indanyl Glucuronide M1 beta-glucuronidase (INV_M1_GLCAASE)
   Water + Indanyl Glucuronide M1 => D-glucuronate + proton + Indinavir  (cytosol)
   Genes: 1230480.3.1704_56.peg

108. 5-aminosalicylic acid acetylation (ISNZDAc)
   Acetyl-CoA + Isoniazid <=> N-Acetylisoniazid + Coenzyme A  (cytosol)
   Genes: 1230480.3.5_48.peg

109. Isosorbide 5-Mononitrate 2-Beta-D-Glucuronide beta-glucuronidase (ISOSORBIDE_5MN_GLC_GLCAASE)
   Water + Isosorbide 5-Mononitrate 2-Beta-D-Glucuronide => D-glucuronate + Isosorbide 5-Mononitrate  (cytosol)
   Genes: 1230480.3.1704_56.peg

110. Ketoprofen Glucuronide beta-glucuronidase (KPROFEN_GLC_GLCAASE)
   Water + Ketoprofen Glucuronide => D-glucuronate + proton + Ketoprofen (2-(3-Benzoylphenyl)Propionic Acid)  (cytosol)
   Genes: 1230480.3.1704_56.peg

111. Losartan-N1-glucuronide beta-glucuronidase (LSTN1GLUC_GLCAASE)
   Water + Losartan-N1-glucuronide => D-glucuronate + proton + Losartan  (cytosol)
   Genes: 1230480.3.1704_56.peg

112. Losartan-M4 (glucuronide derivative) beta-glucuronidase (LSTNM4_GLCAASE)
   Water + Losartan-M4 (glucuronide derivative) => D-glucuronate + proton + Losartan-E3174/ losartan-M6  (cytosol)
   Genes: 1230480.3.1704_56.peg

113. Losartan-N2-glucuronide / Losartan-M7 beta-glucuronidase (LSTNM7_GLCAASE)
   Water + Losartan-N2-glucuronide / Losartan-M7 => D-glucuronate + proton + Losartan  (cytosol)
   Genes: 1230480.3.1704_56.peg

114. Midazolam-glucuronide beta-glucuronidase (MDZGLC_GLCAASE)
   Water + Midazolam-Glucuronide => D-glucuronate + proton + Midazolam  (cytosol)
   Genes: 1230480.3.1704_56.peg

115. Midazolam Glucuronide beta-glucuronidase (MDZ_GLC_GLCAASE)
   Water + Midazolam Glucuronide => D-glucuronate + Midazolam  (cytosol)
   Genes: 1230480.3.1704_56.peg

116. Misonidazole Glucuronide beta-glucuronidase (MISO_GLC_GLCAASE)
   Water + Misonidazole Glucuronide => D-glucuronate + Misonidazole  (cytosol)
   Genes: 1230480.3.1704_56.peg

117. Morphine 3-Glucuronide beta-glucuronidase (MRPHN_3GLC_GLCAASE)
   Water + Morphine 3-Glucuronide => D-glucuronate + proton + Morphine  (cytosol)
   Genes: 1230480.3.1704_56.peg

118. Morphine 6-Glucuronide beta-glucuronidase (MRPHN_6GLC_GLCAASE)
   Water + Morphine 6-Glucuronide => D-glucuronate + proton + Morphine  (cytosol)
   Genes: 1230480.3.1704_56.peg

119. Metronidazole Beta-D-Glucuronide beta-glucuronidase (MTZ_GLC_GLCAASE)
   Water + Metronidazole Beta-D-Glucuronide => D-glucuronate + Metronidazole  (cytosol)
   Genes: 1230480.3.1704_56.peg

120. Nisoldipine (M5) Glucuronide beta-glucuronidase (NSLDP_M5_GLC_GLCAASE)
   Water + Nisoldipine (M5) Glucuronide => D-glucuronate + proton + Nisoldipine (M5)  (cytosol)
   Genes: 1230480.3.1704_56.peg

121. Norverapamil Glucuronide beta-glucuronidase (NVERP_GLC_GLCAASE)
   Water + proton + Norverapamil Glucuronide => D-glucuronate + Norverapamil  (cytosol)
   Genes: 1230480.3.1704_56.peg

122. beta-glucuronidase reaction product export Norverapamil, periplasmatic (NVERPtepp)
   Norverapamil [cytosol] => Norverapamil [periplasm]

123. Nitrazepam Microbiota nitroreduction, periplasmatic (NZP_NRepp)
   3 proton [periplasm] + 3 Nicotinamide adenine dinucleotide phosphate - reduced [cytosol] + Nitrazepam, Benzalin, Neozepam [periplasm] <=> 7-Amino Nitrozepam [periplasm] + 2 Water [periplasm] + 3 Nicotinamide adenine dinucleotide phosphate [cytosol]

124. N-Hydroxylated Phenacetin Glucuronide beta-glucuronidase (N_OH_PHTN_GLC_GLCAASE)
   N-Hydroxylated Phenacetin Glucuronide + Water => N-Hydroxylated Phenacetin + D-glucuronate  (cytosol)
   Genes: 1230480.3.1704_56.peg

125. O-Desmethylepigalantamine Glucuronide beta-glucuronidase (ODSM_EGLTMN_GLC_GLCAASE)
   Water + O-Desmethylepigalantamine Glucuronide => D-glucuronate + O-Desmethylepigalantamine  (cytosol)
   Genes: 1230480.3.1704_56.peg

126. O-Desmethylgalantamine Glucuronide beta-glucuronidase (ODSM_GLTMN_GLC_GLCAASE)
   Water + O-Desmethylgalantamine Glucuronide => D-glucuronate + O-Desmethylgalantamine  (cytosol)
   Genes: 1230480.3.1704_56.peg

127. Etravarine Monohydroxylated Glucuronide (M7) beta-glucuronidase (OH_ETR_GLC_GLCAASE)
   Water + Etravarine Monohydroxylated Glucuronide (M7) => D-glucuronate + proton + Etravarine Monohydroxylated (M1, M2, M3)  (cytosol)
   Genes: 1230480.3.1704_56.peg

128. Phenobarbital O-Glucuronide beta-glucuronidase (OH_PBL_GLC_GLCAASE)
   Water + Phenobarbital O-Glucuronide => D-glucuronate + P-Hydroxyphenobarbital  (cytosol)
   Genes: 1230480.3.1704_56.peg

129. 3-(3-Hydroxyphenyl)Propionate Glucuronide beta-glucuronidase (PHPPA_GLC_GLCAASE)
   Water + 3-(3-Hydroxyphenyl)Propionate Glucuronide => D-glucuronate + p-hydroxyphenylpropionic acid  (cytosol)
   Genes: 1230480.3.1704_56.peg

130. Phenacetin Glucuronide beta-glucuronidase (PHTN_GLC_GLCAASE)
   Water + Phenacetin Glucuronide => N-Hydroxylated Phenacetin + D-glucuronate  (cytosol)
   Genes: 1230480.3.1704_56.peg

131. Probenecid Acyl Beta-D-Glucuronide beta-glucuronidase (PROB_GLC_GLCAASE)
   Water + Probenecid Acyl Beta-D-Glucuronide => D-glucuronate + proton + Probenecid  (cytosol)
   Genes: 1230480.3.1704_56.peg

132. Prontosil Glucuronide beta-glucuronidase (PRONT_GLC_GLCAASE)
   Water + Prontosil Glucuronide => D-glucuronate + Prontosil  (cytosol)
   Genes: 1230480.3.1704_56.peg

133. Propranolol Glucuronide beta-glucuronidase (PROPL_GLC_GLCAASE)
   Water + Propranolol Glucuronide => D-glucuronate + Propranolol  (cytosol)
   Genes: 1230480.3.1704_56.peg

134. Paroxetine Mii Glucuronide beta-glucuronidase (PRX_MII_GLC_GLCAASE)
   Water + Paroxetine Mii Glucuronide => D-glucuronate + proton + Paroxetine Mii  (cytosol)
   Genes: 1230480.3.1704_56.peg

135. Paroxetine Mi Glucuronide beta-glucuronidase (PRX_MI_GLC_GLCAASE)
   Water + Paroxetine Mi Glucuronide => D-glucuronate + proton + Paroxetine Mi  (cytosol)
   Genes: 1230480.3.1704_56.peg

136. pitavastatin-glucuronide beta-glucuronidase (PTVSTGLUC_GLCAASE)
   2 Water + pitavastatin-glucuronide => 2 D-glucuronate + 2 proton + pitavastatin  (cytosol)
   Genes: 1230480.3.1704_56.peg

137. pravastatin glucuronide beta-glucuronidase (PVSGLUC_GLCAASE)
   Water + pravastatin glucuronide => D-glucuronate + pravastatin  (cytosol)
   Genes: 1230480.3.1704_56.peg

138. Lactam N-Glucuronide Of R406 beta-glucuronidase (R406_GLC_GLCAASE)
   Water + Lactam N-Glucuronide Of R406 => D-glucuronate + proton + R406  (cytosol)
   Genes: 1230480.3.1704_56.peg

139. Glucuronide R529 beta-glucuronidase (R529_GLC_GLCAASE)
   Water + Glucuronide R529 => D-glucuronate + proton + R529  (cytosol)
   Genes: 1230480.3.1704_56.peg

140. Regorafenib-glucuronide beta-glucuronidase (REGFNB_GLC_GLCAASE)
   Water + regorafenib-N-ß-glucuronide => D-glucuronate + proton + Regorafenib  (cytosol)
   Genes: 1230480.3.1704_56.peg

141. Repaglinide Acyl-Beta-D-Glucuronide beta-glucuronidase (REP_GLC_GLCAASE)
   Water + Repaglinide Acyl-Beta-D-Glucuronide => D-glucuronate + proton + Repaglinide  (cytosol)
   Genes: 1230480.3.1704_56.peg

142. SKF 104557 Carbamyl Glucuronide beta-glucuronidase (RPN_104557_CB_GLC_GLCAASE)
   Water + SKF 104557 Carbamyl Glucuronide => Carbon dioxide + D-glucuronate + proton + SKF 104557 (N-Despropyl Ropinirole)  (cytosol)
   Genes: 1230480.3.1704_56.peg

143. SKF 96990 Glucuronide beta-glucuronidase (RPN_96990_GLC_GLCAASE)
   Water + SKF 96990 Glucuronide => D-glucuronate + SKF 96990  (cytosol)
   Genes: 1230480.3.1704_56.peg

144. SKF 89124 Glucuronide beta-glucuronidase (RPN_OH_GLC_GLCAASE)
   Water + SKF 89124 Glucuronide => D-glucuronate + Hydroxy Ropinirole  (cytosol)
   Genes: 1230480.3.1704_56.peg

145. rosuvastatin-glucuronide beta-glucuronidase (RSVGLUC_GLCAASE)
   2 Water + rosuvastatin-glucuronide => 2 D-glucuronate + 2 proton + rosuvastatin  (cytosol)
   Genes: 1230480.3.1704_56.peg

146. R-6-Hydroxywarfarin Glucuronate beta-glucuronidase (R_6OH_WARF_GLC_GLCAASE)
   R-6-Hydroxywarfarin Glucuronate + Water => R-6-Hydroxywarfarin + D-glucuronate + 2 proton  (cytosol)
   Genes: 1230480.3.1704_56.peg

147. R-7-Hydroxy Warfarin Glucuronate beta-glucuronidase (R_7OH_WARF_GLC_GLCAASE)
   R-7-Hydroxy Warfarin Glucuronate + Water => R-7-Hydroxywarfarin + D-glucuronate + 2 proton  (cytosol)
   Genes: 1230480.3.1704_56.peg

148. R-8-Hydroxywarfarin Glucuronate beta-glucuronidase (R_8OH_WARF_GLC_GLCAASE)
   R-8-Hydroxywarfarin Glucuronate + Water => R-8-Hydroxywarfarin + D-glucuronate + 2 proton  (cytosol)
   Genes: 1230480.3.1704_56.peg

149. SCH 488128 beta-glucuronidase (SCH_488128_GLCAASE)
   Water + SCH 488128 => Ezetimibe + D-glucuronate  (cytosol)
   Genes: 1230480.3.1704_56.peg

150. SCH 57871 Glucuronide beta-glucuronidase (SCH_57871_GLC_GLCAASE)
   Water + SCH 57871 Glucuronide => D-glucuronate + SCH 57871  (cytosol)
   Genes: 1230480.3.1704_56.peg

151. Selenate reductase (2-demethylmenaquinone), periplasmatic (SELRdmqpp)
   2-Demethylmenaquinol 8 [cytosol] + selenate [periplasm] => 2-Demethylmenaquinone 8 [cytosol] + Water [periplasm] + selenite [periplasm]

152. Selenate reductase (Menaquinol), periplasmatic (SELRmqpp)
   Menaquinol 8 [cytosol] + selenate [periplasm] => Water [periplasm] + Menaquinone 8 [cytosol] + selenite [periplasm]

153. Nw 1689 Acyl Glucuronide beta-glucuronidase (SFND_1689_GLC_GLCAASE)
   Water + Nw 1689 Acyl Glucuronide => D-glucuronate + proton + Nw 1689 (N-Dealkylated Safinamide)  (cytosol)
   Genes: 1230480.3.1704_56.peg

154. Sulfathiazole Glucuronide beta-glucuronidase (SFTZ_GLC_GLCAASE)
   Water + Sulfathiazole Glucuronide => D-glucuronate + Sulfathiazole  (cytosol)
   Genes: 1230480.3.1704_56.peg

155. simvastatin-acyl-glucuronide beta-glucuronidase (SIMVGLUC_GLCAASE)
   Water + simvastatin-acyl-glucuronide => D-glucuronate + proton + simvastatin dihydroxy acid form  (cytosol)
   Genes: 1230480.3.1704_56.peg

156. 2-Sulfamoylacetylphenol Glucuronide beta-glucuronidase (SMAP_GLC_GLCAASE)
   Water + 2-Sulfamoylacetylphenol Glucuronide => D-glucuronate + proton + 2-Sulfamoylacetylphenol  (cytosol)
   Genes: 1230480.3.1704_56.peg

157. SN38 glucuronide beta-glucuronidase (SN38G_GLCAASE)
   Water + SN38 glucuronide => D-glucuronate + proton + SN-38  (cytosol)
   Genes: 1230480.3.1704_56.peg

158. Sulfinpyrazone Glucuronide beta-glucuronidase (SPZ_GLC_GLCAASE)
   Water + Sulfinpyrazone Glucuronide => D-glucuronate + Sulfinpyrazone  (cytosol)
   Genes: 1230480.3.1704_56.peg

159. Sulfinpyrazone Sulfone Glucuronide beta-glucuronidase (SPZ_SFN_GLC_GLCAASE)
   Water + Sulfinpyrazone Sulfone Glucuronide => D-glucuronate + Sulfinpyrazone Sulfone  (cytosol)
   Genes: 1230480.3.1704_56.peg

160. Sitagliptin M3 (Ether Glucuronide Conjugate Of A Hydroxylated Derivative) beta-glucuronidase (STG_M3_GLCAASE)
   Water + Sitagliptin M3 (Ether Glucuronide Conjugate Of A Hydroxylated Derivative) => D-glucuronate + Sitagliptin  (cytosol)
   Genes: 1230480.3.1704_56.peg

161. Sitagliptin M4 (N-Carbomyl Glucuronide Conjugate) beta-glucuronidase (STG_M4_GLCAASE)
   Water + proton + Sitagliptin M4 (N-Carbomyl Glucuronide Conjugate) => Carbon dioxide + D-glucuronate + Sitagliptin  (cytosol)
   Genes: 1230480.3.1704_56.peg

162. S-4-Hydroxywarfarin Glucuronate beta-glucuronidase (S_4OH_WARF_GLC_GLCAASE)
   S-4-Hydroxywarfarin Glucuronate + Water => S-4-Hydroxywarfarin + D-glucuronate + 2 proton  (cytosol)
   Genes: 1230480.3.1704_56.peg

163. S-6-Hydroxywarfarin Glucuronate beta-glucuronidase (S_6OH_WARF_GLC_GLCAASE)
   S-6-Hydroxywarfarin Glucuronate + Water => S-6-Hydroxywarfarin + D-glucuronate + 2 proton  (cytosol)
   Genes: 1230480.3.1704_56.peg

164. N-(2-Methyl-3-Chlorophenyl)-Anthranilic Acid beta-glucuronidase (TAT_GLCAASE)
   Water + N-(2-Methyl-3-Chlorophenyl)-Anthranilic Acid => D-glucuronate + proton + Tolfenamic Acid  (cytosol)
   Genes: 1230480.3.1704_56.peg

165. Troglitazone Glucuronide beta-glucuronidase (TGZ_GLC_GLCAASE)
   Water + Troglitazone Glucuronide => D-glucuronate + Troglitazone  (cytosol)
   Genes: 1230480.3.1704_56.peg

166. NAD(P) transhydrogenase, periplasmatic (THD2pp), EC 1.6.1.1
   2 proton [periplasm] + Nicotinamide adenine dinucleotide - reduced [cytosol] + Nicotinamide adenine dinucleotide phosphate [cytosol] => 2 proton [cytosol] + Nicotinamide adenine dinucleotide [cytosol] + Nicotinamide adenine dinucleotide phosphate - reduced [cytosol]

167. N-(2-Hydroxymethyl-3-Chlorophenyl)-Anthranilic Acid beta-glucuronidase (TLF_A_M1_GLCAASE)
   Water + N-(2-Hydroxymethyl-3-Chlorophenyl)-Anthranilic Acid => D-glucuronate + proton + Tolfenamic Acid 2  (cytosol)
   Genes: 1230480.3.1704_56.peg

168. N-(2-Hydroxymethyl-3-Chloro-4-Hydroxyphenyl)-Anthranilic Acid beta-glucuronidase (TLF_A_M2_GLCAASE)
   Water + N-(2-Hydroxymethyl-3-Chloro-4-Hydroxyphenyl)-Anthranilic Acid => D-glucuronate + proton + Tolfenamic Acid 2A  (cytosol)
   Genes: 1230480.3.1704_56.peg

169. N-(2-Formyl-3-Chlorophenyl) Anthranilic Acid beta-glucuronidase (TLF_A_M3_GLCAASE)
   Water + N-(2-Formyl-3-Chlorophenyl) Anthranilic Acid => D-glucuronate + proton + Tolfenamic Acid 3  (cytosol)
   Genes: 1230480.3.1704_56.peg

170. Tolfenamic Acid M4A beta-glucuronidase (TLF_A_M4A_GLCAASE)
   Water + Tolfenamic Acid M4A => D-glucuronate + proton + Tolfenamic Acid 1A  (cytosol)
   Genes: 1230480.3.1704_56.peg

171. N-(2-Methyl-3- Chloro-4-Hydroxyphenyl)-Anthranilic Acid beta-glucuronidase (TLF_A_M4_GLCAASE)
   Water + N-(2-Methyl-3- Chloro-4-Hydroxyphenyl)-Anthranilic Acid => D-glucuronate + proton + Tolfenamic Acid 1A  (cytosol)
   Genes: 1230480.3.1704_56.peg

172. Tolfenamic Acid M5A beta-glucuronidase (TLF_A_M5A_GLCAASE)
   Water + Tolfenamic Acid M5A => D-glucuronate + Tolfenamic Acid 1B  (cytosol)
   Genes: 1230480.3.1704_56.peg

173. Tolfenamic Acid M5B beta-glucuronidase (TLF_A_M5B_GLCAASE)
   Water + Tolfenamic Acid M5B => D-glucuronate + N-(2-Methyl-3-Chloro-5-Hydroxyphenyl)-Anthranilic Acid  (cytosol)
   Genes: 1230480.3.1704_56.peg

174. N-(2-Methyl-3-Chloro-5-Hydroxyphenyl)-Anthranilic Acid beta-glucuronidase (TLF_A_M5_GLCAASE)
   Water + N-(2-Methyl-3-Chloro-5-Hydroxyphenyl)-Anthranilic Acid => D-glucuronate + proton + Tolfenamic Acid 1B  (cytosol)
   Genes: 1230480.3.1704_56.peg

175. N-(2-Carboxy-3-Chlorophenyl)-Anthranilic Acid beta-glucuronidase (TLF_A_M6_GLCAASE)
   Water + N-(2-Carboxy-3-Chlorophenyl)-Anthranilic Acid => D-glucuronate + proton + Tolfenamic Acid 4  (cytosol)
   Genes: 1230480.3.1704_56.peg

176. N-(2-Methyl-3-Chloro-4-Metoxyphenyl)-Anthranilic Acid beta-glucuronidase (TLF_A_M9_GLCAASE)
   Water + N-(2-Methyl-3-Chloro-4-Metoxyphenyl)-Anthranilic Acid => D-glucuronate + proton + Tolfenamic Acid 1X  (cytosol)
   Genes: 1230480.3.1704_56.peg

177. Telmisartan Glucuronide beta-glucuronidase (TLMS_GLC_GLCAASE)
   Water + Telmisartan Glucuronide => D-glucuronate + proton + Telmisartan  (cytosol)
   Genes: 1230480.3.1704_56.peg

178. Tolcapone N-Acetyl Amino Glucuronide beta-glucuronidase (TOLCP_AC_GLC_GLCAASE)
   Water + Tolcapone N-Acetyl Amino Glucuronide => D-glucuronate + Tolcapone N-Acetyl Amino Metabolite  (cytosol)
   Genes: 1230480.3.1704_56.peg

179. Tolcapone Amine Glucuronide beta-glucuronidase (TOLCP_AM_GLC_GLCAASE)
   Water + Tolcapone Amine Glucuronide => D-glucuronate + Tolcapone Amine Derivative  (cytosol)
   Genes: 1230480.3.1704_56.peg

180. Tolcapone 3-Beta-D-Glucuronide beta-glucuronidase (TOLCP_GLC_GLCAASE)
   Water + Tolcapone 3-Beta-D-Glucuronide => D-glucuronate + Tolcapone  (cytosol)
   Genes: 1230480.3.1704_56.peg

181. Tempol 1-O-Glucuronide And 4-O-Glucoside beta-glucuronidase (TPNO_1GLC_4G_GLCAASE)
   Water + Tempol 1-O-Glucuronide And 4-O-Glucoside => D-glucuronate + proton + Tempol 4-O-Glucoside  (cytosol)
   Genes: 1230480.3.1704_56.peg

182. Tempol 4-O-Glucuronide beta-glucuronidase (TPNO_4GLC_GLCAASE)
   Water + Tempol 4-O-Glucuronide => D-glucuronate + proton + Tempol Hydroxylamine  (cytosol)
   Genes: 1230480.3.1704_56.peg

183. thiomethyl-sulphoxide-acetaminophen-glucuronide beta-glucuronidase (TSACMGLUC_GLCAASE)
   Water + thiomethyl-sulphoxide-acetaminophen-glucuronide => D-glucuronate + thiomethyl-sulphoxide-conjugate-acetaminophen  (cytosol)
   Genes: 1230480.3.1704_56.peg

184. Eltrombopag M3 (Glucuronide Conjugate) beta-glucuronidase (ELTR_M3_GLCAASE)
   2 S-Adenosyl-L-homocysteine + Eltrombopag M3 (Glucuronide Conjugate) + 4 proton + 2 Nicotinamide adenine dinucleotide - reduced => 2 S-Adenosyl-L-methionine + D-glucuronate + 2 Nicotinamide adenine dinucleotide + Sb-611855 (Intermediate Of M3)  (cytosol)
   Genes: 1230480.3.1704_56.peg

185. glucuronide-conjugate of 3-methoxy-acetaminophen beta-glucuronidase (GLC3MEACP_GLCAASE)
   S-Adenosyl-L-methionine + glucuronide-conjugate of 3-methoxy-acetaminophen + Water => 3-methoxy-acetaminophen + S-Adenosyl-L-homocysteine + D-glucuronate + proton  (cytosol)
   Genes: 1230480.3.1704_56.peg